Cardiolipin Biosynthesis CL(15:0/16:0/19:0/21:0) (SMP0204738)

Organism: Homo sapiens
Category: Metabolite Pathway / Metabolic

Description:
Cardiolipin (CL) is an important component of the inner mitochondrial membrane where it constitutes about 20% of the total lipid composition. It is essential for the optimal function of numerous enzymes that are involved in mitochondrial energy metabolism (Wikipedia). Cardiolipin biosynthesis occurs mainly in the mitochondria, but there also exists an alternative synthesis route for CDP-diacylglycerol that takes place in the endoplasmic reticulum. This second route may supplement this pathway. All membrane-localized enzymes are coloured dark green in the image. First, dihydroxyacetone phosphate (or glycerone phosphate) from glycolysis is used by the cytosolic enzyme glycerol-3-phosphate dehydrogenase [NAD(+)] to synthesize sn-glycerol 3-phosphate. Second, the mitochondrial outer membrane enzyme glycerol-3-phosphate acyltransferase esterifies an acyl-group to the sn-1 position of sn-glycerol 3-phosphate to form 1-acyl-sn-glycerol 3-phosphate (lysophosphatidic acid or LPA). Third, the enzyme 1-acyl-sn-glycerol-3-phosphate acyltransferase converts LPA into phosphatidic acid (PA or 1,2-diacyl-sn-glycerol 3-phosphate) by esterifying an acyl-group to the sn-2 position of the glycerol backbone. PA is then transferred to the inner mitochondrial membrane to continue cardiolipin synthesis. Fourth, magnesium-dependent phosphatidate cytidylyltransferase catalyzes the conversion of PA into CDP-diacylglycerol. Fifth, CDP-diacylglycerol--glycerol-3-phosphate 3-phosphatidyltransferase synthesizes phosphatidylglycerophosphate (PGP). Sixth, phosphatidylglycerophosphatase and protein-tyrosine phosphatase dephosphorylates PGP to form phosphatidylglycerol (PG). Last, cardiolipin synthase catalyzes the synthesis of cardiolipin by transferring a phosphatidyl group from a second CDP-diacylglycerol to PG. It requires a divalent metal cation cofactor.

References:
PMID 16678169, PMID 21173190, PMID 22409430, PMID 18238778, PMID 24549054, PMID 7772607, PMID 14702039, PMID 17974005